NAD phosphorylation and transhydrogenation in an organism or community that the file does not name
Subsystem of Oscillatoria-nigro-viridis (paromita98/RECONSTRUCTION-OF-GENOME-SCALE-METABOLIC-MODEL), a genome-scale metabolic model of an organism or community that the file does not name. It holds 8 reactions and 4 genes.

reaction | equation | compartment | EC | gene rule | PMID
rxn00077_c0: ATP:NAD+ 2'-phosphotransferase | ATP + NAD → H+ + ADP + NADP | cytosol | 2.7.1.23 | NC_019729_1_443612_442704 or NC_019729_1_498710_499624 | -
rxn09295_c0: NAD(P) transhydrogenase (periplasm) | NADH [cytosol] + NADP [cytosol] + 2 H+ [extracellular space] → 2 H+ [cytosol] + NAD [cytosol] + NADPH [cytosol] | several | 7.1.1.1, 1.6.1.5 | NC_019729_1_963086_964201 and NC_019729_1_964830_966161 | -
rxn10056_c0: NAD kinase (GTP) | NAD + GTP → H+ + NADP + GDP | cytosol | 2.7.1.23 | NC_019729_1_443612_442704 or NC_019729_1_498710_499624 | -
rxn10057_c0: NAD kinase (dATP) | NAD + dATP → H+ + NADP + dADP | cytosol | 2.7.1.23 | NC_019729_1_443612_442704 or NC_019729_1_498710_499624 | -
rxn10058_c0: NAD kinase (dGTP) | NAD + dGTP → H+ + NADP + dGDP | cytosol | 2.7.1.23 | NC_019729_1_443612_442704 or NC_019729_1_498710_499624 | -
rxn10059_c0: NAD kinase (dCTP) | NAD + dCTP → H+ + NADP + dCDP | cytosol | 2.7.1.23 | NC_019729_1_443612_442704 or NC_019729_1_498710_499624 | -
rxn10060_c0: NAD kinase (dTTP) | NAD + TTP → H+ + NADP + dTDP | cytosol | 2.7.1.23 | NC_019729_1_443612_442704 or NC_019729_1_498710_499624 | -
rxn27378_c0: TRANS-RXN0-277.cp | NADH [cytosol] + NADP [cytosol] + H+ [extracellular space] → H+ [cytosol] + NAD [cytosol] + NADPH [cytosol] | several | 7.1.1.1, 1.6.1.5 | NC_019729_1_963086_964201 and NC_019729_1_964830_966161 | -